4_gapfilling_aucome (AuReMe/MeneVal): biotin biosynthesis from 8-amino-7-oxononanoate I
Organism: an organism or community that the file does not name
4 reactions and 4 genes.

1. Adenosylmethionine-8-amino-7-oxononanoate aminotransferase (DAPASYN-RXN)
   S-adenosyl-L-methionine + (8S)-8-amino-7-oxononanoate <-> S-adenosyl-4-methylsulfanyl-2-oxobutanoate + (7R,8S)-diaminononanoate  (cytosol)
   Genes: c0853

2. Putative dethiobiotin synthetase (DETHIOBIOTIN-SYN-RXN)
   (7R,8S)-diaminononanoate + CO2 + ATP -> dethiobiotin + phosphate + ADP + 3 H+  (cytosol)
   Genes: (c1984) or (c0858)

3. Biotin synthase (RXN-17472)
   S-adenosyl-L-methionine + a sulfurated + dethiobiotin + 2 a reduced [2Fe-2S] ferredoxin + H+ -> an unsulfurated + 4,5-secobiotin + 5'-deoxyadenosine + L-methionine + 2 an oxidized [2Fe-2S] ferredoxin  (cytosol)
   Genes: c0855

4. Biotin synthase (RXN-17473)
   S-adenosyl-L-methionine + 4,5-secobiotin -> biotin + 5'-deoxyadenosine + L-methionine + H+  (cytosol)
   Genes: c0855

Genes: c0853, c1984, c0858, c0855